Cardiolipin Biosynthesis CL(20:2(11Z,14Z)/20:4(5Z,8Z,11Z,14Z)/18:1(9Z)/14:0) (SMP0250162, PW251929)

Organism: Homo sapiens
Category: Metabolite Pathway / Metabolic

Description
Cardiolipin (CL) is an important component of the inner mitochondrial membrane where it constitutes about 20% of the total lipid composition. It is essential for the optimal function of numerous enzymes that are involved in mitochondrial energy metabolism (Wikipedia). Cardiolipin biosynthesis occurs mainly in the mitochondria, but there also exists an alternative synthesis route for CDP-diacylglycerol that takes place in the endoplasmic reticulum. This second route may supplement this pathway. All membrane-localized enzymes are coloured dark green in the image. First, dihydroxyacetone phosphate (or glycerone phosphate) from glycolysis is used by the cytosolic enzyme glycerol-3-phosphate dehydrogenase [NAD(+)] to synthesize sn-glycerol 3-phosphate. Second, the mitochondrial outer membrane enzyme glycerol-3-phosphate acyltransferase esterifies an acyl-group to the sn-1 position of sn-glycerol 3-phosphate to form 1-acyl-sn-glycerol 3-phosphate (lysophosphatidic acid or LPA). Third, the enzyme 1-acyl-sn-glycerol-3-phosphate acyltransferase converts LPA into phosphatidic acid (PA or 1,2-diacyl-sn-glycerol 3-phosphate) by esterifying an acyl-group to the sn-2 position of the glycerol backbone. PA is then transferred to the inner mitochondrial membrane to continue cardiolipin synthesis. Fourth, magnesium-dependent phosphatidate cytidylyltransferase catalyzes the conversion of PA into CDP-diacylglycerol. Fifth, CDP-diacylglycerol--glycerol-3-phosphate 3-phosphatidyltransferase synthesizes phosphatidylglycerophosphate (PGP). Sixth, phosphatidylglycerophosphatase and protein-tyrosine phosphatase dephosphorylates PGP to form phosphatidylglycerol (PG). Last, cardiolipin synthase catalyzes the synthesis of cardiolipin by transferring a phosphatidyl group from a second CDP-diacylglycerol to PG. It requires a divalent metal cation cofactor.

Proteins
Glycerol-3-phosphate dehydrogenase [NAD(+)], cytoplasmic (GPD1, P21695); 1-Acyl-sn-glycerol-3-phosphate acyltransferase epsilon (AGPAT5, Q9NUQ2); Phosphatidate cytidylyltransferase 2 (CDS2, O95674); CDP-diacylglycerol--glycerol-3-phosphate 3-phosphatidyltransferase, mitochondrial (PGS1, Q32NB8); Phosphatidylglycerophosphatase and protein-tyrosine phosphatase 1 (PTPMT1, Q8WUK0); Cardiolipin synthase (CRLS1, Q9UJA2); Glycerol-3-phosphate acyltransferase

Genes in the diagram
GPAM

Metabolites
Arachidonyl-CoA; CDP-DG(18:1(9Z)/14:0); Coenzyme A; Cytidine monophosphate; Cytidine triphosphate; Dihydroxyacetone phosphate; Eicosadienoyl-CoA; Glycerol 3-phosphate; Hydrogen Ion; LysoPA(20:2(11Z,14Z)/0:0); NAD; NADH; PA(20:2(11Z,14Z)/20:4(5Z,8Z,11Z,14Z)); PG(16:0/16:0); Phosphate; Pyrophosphate; Water

Reactions among these elements
1. Dihydroxyacetone phosphate + NADH => Glycerol 3-phosphate + NAD; catalyst: Glycerol-3-phosphate dehydrogenase [NAD(+)], cytoplasmic (GPD1)
2. Eicosadienoyl-CoA + Glycerol 3-phosphate => Coenzyme A + LysoPA(20:2(11Z,14Z)/0:0); catalyst: Glycerol-3-phosphate acyltransferase (GPAM)
3. LysoPA(20:2(11Z,14Z)/0:0) + Arachidonyl-CoA => Coenzyme A + PA(20:2(11Z,14Z)/20:4(5Z,8Z,11Z,14Z)); catalyst: 1-Acyl-sn-glycerol-3-phosphate acyltransferase epsilon

References
PMID 16678169, PMID 21173190, PMID 22409430, PMID 18238778, PMID 16460752, PMID 24549054, PMID 7772607, PMID 14702039, PMID 17974005